Biosynthesis of unsaturated fatty acids in Vibrio furnissii (strain DSM 14383 / NCTC 11218)
Subsystem of Path2Models BMID000000141685, a genome-scale metabolic model of Vibrio furnissii (strain DSM 14383 / NCTC 11218). It holds 12 reactions and 20 genes.
The model assigns no subsystems; reactions are grouped by the KEGG pathway of their KEGG reaction, so a group may be only a fragment of its pathway. Arrows are two-way because the pipeline did not curate directions.

reaction | equation | compartment | EC | gene rule | PMID
R07764 | H2O + (2E)-Octadecenoyl-[acp] <-> 3-Hydroxyoctadecanoyl-[acp] | intracellular | 4.2.1.134 | vfu_A01080 | -
R07763 | H(+) + 3-Oxostearoyl-[acp] + NADPH <-> 3-Hydroxyoctadecanoyl-[acp] + NADP(+) | intracellular | 1.1.1.100 | vfu_A00106 or vfu_A01308 or vfu_A01513 or vfu_B00263 or vfu_B01434 or vfu_B01436 | -
R07759 | H(+) + 3-oxooctadecanoyl-CoA(4-) + NADPH <-> 3-hydroxyoctadecanoyl-CoA(4-) + NADP(+) | intracellular | 1.1.1.-, 1.1.1.211, 1.1.1.330 | vfu_A00106 or vfu_A01308 or vfu_A01513 or vfu_B00263 or vfu_B01434 or vfu_B01436 | -
R07760 | H2O + trans-2-octadecenoyl-CoA(4-) <-> 3-hydroxyoctadecanoyl-CoA(4-) | intracellular | 4.2.1.-, 4.2.1.134, 4.2.1.17, 4.2.1.74 | - | -
R07762 | CO(2) + 3-Oxostearoyl-[acp] + holo-[acyl-carrier protein] <-> carboxyacetyl-[acyl-carrier protein] + palmitoyl-[acyl-carrier protein] | intracellular | 2.3.1.179, 2.3.1.199, 2.3.1.41 | vfu_A01310 or vfu_A01512 or vfu_A01213 or vfu_A01515 | -
R07951 | H2O + (2E,6Z,9Z,12Z,15Z,18Z)-Tetracosahexa-2,6,9,12,15,18-enoyl-CoA <-> (6Z,9Z,12Z,15Z,18Z)-3-Hydroxytetracosapenta-6,9,12,15,18-enoyl-CoA | intracellular | 4.2.1.- | vfu_A00358 or vfu_A02552 | -
Palmitoyl-CoA hydrolase | H2O + palmitoyl-CoA <-> H(+) + palmitate + CoA | intracellular | 3.1.2.2, 3.1.2.22 | vfu_A02226 or vfu_A01413 or vfu_B01382 or vfu_A00813 or vfu_A02474 or MetaCyc_GHFS_1354_MONOMER | -
Stearoyl-CoA hydrolase | H2O + stearoyl-CoA(4-) <-> H(+) + CoA + stearate | intracellular | 3.1.2.2, 3.1.2.20 | vfu_A01413 or vfu_B01382 | -
Acyl-[acyl-carrier-protein],hydrogen-donor:oxygen oxidoreductase | Oleoyl-[acyl-carrier protein] + 2 H2O + an oxidized electron acceptor <-> Octadecanoyl-[acyl-carrier protein] + AH2 + dioxygen | intracellular | 1.14.19.2 | vfu_B00306 | -
steroyl-CoA,hydrogen-donor:oxygen oxidoreductase | 2 H(+) + 2 ferrocytochrome b5 + stearoyl-CoA(4-) + dioxygen <-> 2 ferricytochrome b5 + 2 H2O + oleoyl-CoA(4-) | intracellular | 1.14.19.1 | vfu_B00306 | -
Oleoyl-CoA hydrolase | H2O + oleoyl-CoA(4-) <-> H(+) + CoA + oleate | intracellular | 3.1.2.-, 3.1.2.2, 3.1.2.20 | vfu_A01413 or vfu_B01382 | -
R07935 | H2O + (2E,6Z,9Z,12Z,15Z,18Z,21Z)-Tetracosahepta-2,6,9,12,15,18,21-enoyl- CoA <-> (6Z,9Z,12Z,15Z,18Z,21Z)-3-Hydroxytetracosahexa-6,9,12,15,18,21- enoyl-CoA | intracellular | 4.2.1.-, 4.2.1.74 | vfu_A00358 or vfu_A02552 | -

Genes: vfu_A01080, vfu_A01310, vfu_A01512, vfu_A01213, vfu_A01515, vfu_A00106, vfu_A01308, vfu_A01513, vfu_B00263, vfu_B01434, vfu_B01436, vfu_A00358, vfu_A02552, vfu_A02226, vfu_A01413, vfu_B01382, vfu_A00813, vfu_A02474, MetaCyc_GHFS_1354_MONOMER, vfu_B00306